Fatty acid synthesis in an organism or community that the file does not name
Subsystem of SRR9222322.asm1 (Gibbons-Lab/2021_microbiome_course_data), a genome-scale metabolic model of an organism or community that the file does not name. It holds 4 reactions and 8 genes.
The model file names no subsystems; reactions are grouped by the subsystem or pathway that their identifiers have in BiGG, VMH, KEGG or MetaCyc, so a group may be only a fragment of its pathway.

reaction | equation | compartment | EC | gene rule | PMID
FASC141ACP: Fatty acid biosynthesis (n-C14:1) | Dodecanoyl-ACP (n-C12:0ACP) + 2 H+ + Malonyl-[acyl-carrier protein] + NADPH => Acyl carrier protein + CO2 + H2O + NADP+ + Cis-tetradec-7-enoyl-[acyl-carrier protein] (n-C14:1) | cytosol | - | (k141_73_13 and k141_98_22 and k141_98_24 and k141_98_25) or (k141_73_13 and k141_98_22 and k141_98_23 and k141_98_24 and k141_98_25) | -
KAS13: B-ketoacyl synthetase (octadecanoate) | Acetyl-CoA + 23 H+ + 8 Malonyl CoA + 16 NADPH => 8 CO2 + 9 CoA + 7 H2O + 16 NADP+ + Octadecanoate (n-C18:0) | cytosol | 2.3.1.41 | (k141_98_19 and k141_98_22 and k141_98_23 and k141_98_24) or (k141_89_107 and k141_98_19 and k141_98_21 and k141_98_22 and k141_98_23 and k141_98_24) | -
KAS17: B-ketoacyl synthetase (n-C18:1) | Acetyl-CoA + 22 H+ + 8 Malonyl CoA + 15 NADPH => 8 CO2 + 9 CoA + 7 H2O + 15 NADP+ + Octadecenoate (n-C18:1) | cytosol | - | (k141_98_19 and k141_98_22 and k141_98_23 and k141_98_24) or (k141_89_107 and k141_98_19 and k141_98_21 and k141_98_22 and k141_98_23 and k141_98_24) | -
KAS7: B-ketoacyl synthetase (n-C16:1) | Acetyl-CoA + 19 H+ + 7 Malonyl CoA + 13 NADPH => 7 CO2 + 8 CoA + 6 H2O + Hexadecenoate (n-C16:1) + 13 NADP+ | cytosol | - | (k141_98_19 and k141_98_22 and k141_98_23 and k141_98_24) or (k141_89_107 and k141_98_19 and k141_98_21 and k141_98_22 and k141_98_23 and k141_98_24) | -